KBase model GCF_001887285.1, a genome-scale metabolic model of Microbacterium paludicola: subsystems with one or two reactions
The model file names no subsystems; reactions are grouped by the subsystem or pathway that their identifiers have in BiGG, VMH, KEGG or MetaCyc, so a group may be only a fragment of its pathway.

Benzoate degradation
- NADP + (S)-3-Hydroxybutyryl-CoA ⇌ NADPH + H+ + Acetoacetyl-CoA in the cytosol. (S)-3-Hydroxybutanoyl-CoA:NADP+ oxidoreductase (EC 1.1.1.157), encoded by BO218_RS09945.
- H2O + 3-oxoadipate-enol-lactone → H+ + 3-Oxoadipate in the cytosol. 4-Carboxymethylbut-3-en-4-olide enol-lactonohydrolase (EC 3.1.1.24), encoded by BO218_RS07260.

S-adenosyl-L-methionine cycle I
- S-Ribosylhomocysteine → Homocysteine + 4-5-dihydroxy-2-3-pentanedione in the cytosol. S-ribosylhomocysteine lyase (EC 4.4.1.21), encoded by BO218_RS07495.

(aminomethyl)phosphonate degradation
- H2O + PPi → 2 Phosphate + H+ in the cytosol. diphosphate phosphohydrolase (EC 3.6.1.1), encoded by BO218_RS09475.

Methionine Metabolism
- L-Serine + Homocysteine ⇌ H2O + Cystathionine in the cytosol. L-Serine hydro-lyase (adding homocysteine) (EC 4.2.1.22), encoded by BO218_RS07635.

Cysteine Metabolism
- H2S2O3 + O-Acetyl-L-serine + trdrd → Acetate + H+ + Sulfite + L-Cysteine + trdox in the cytosol. O3-acetyl-L-serine:thiosulfate 2-amino-2-carboxyethyltransferase (reducing, L-cysteine-forming) (EC 2.5.1.47, 2.5.1.49), encoded by BO218_RS15700.

Taurine and hypotaurine metabolism
- ATP + Acetate ⇌ ADP + Acetylphosphate in the cytosol. ATP:acetate phosphotransferase (EC 2.7.2.1, 2.7.2.15), encoded by BO218_RS06220.
- Phosphate + Acetyl-CoA ⇌ CoA + Acetylphosphate in the cytosol. acetyl-CoA:phosphate acetyltransferase (EC 2.3.1.8), encoded by BO218_RS06225.

Polycyclic aromatic hydrocarbon degradation
- NADH + O2 + 2 H+ + 1-Hydroxy-2-naphthoate → H2O + NAD + CO2 + 1,2-Naphthalenediol in the cytosol. 1-hydroxy-2-naphthoate,NADH:oxygen oxidoreductase (2-hydroxylating, decarboxylating) (EC 1.14.13.1, 1.14.13.135), encoded by BO218_RS10240.

Inositol phosphate metabolism
- H2O + Inositol 1-phosphate → Phosphate + L-Inositol in the cytosol. 1D-myo-Inositol 1-phosphate phosphohydrolase (EC 3.1.3.25), encoded by BO218_RS10500 and BO218_RS06995.
- H2O + Inositol 4-phosphate → Phosphate + L-Inositol in the cytosol. 1D-myo-Inositol 4-phosphate phosphohydrolase (EC 3.1.3.25), encoded by BO218_RS10500 and BO218_RS06995.

Purine and Pyrimidine Biosynthesis
- S-Dihydroorotate + Menaquinone 8 → Orotate + Menaquinol 8 in the cytosol. dihydroorotic acid (menaquinone-8) (EC 1.3.3.1), encoded by BO218_RS05235.

Cyanoamino acid metabolism
- L-Glutamate + L-3-Cyanoalanine ⇌ H2O + gamma-Glutamyl-beta-cyanoalanine in the cytosol. (5-Glutamyl)-peptide:amino-acid 5-glutamyltransferase (EC 2.3.2.2), encoded by BO218_RS02385.

glycerol degradation I
- Glycerol [cytosol] ⇌ Glycerol [extracellular space]. glycerol transport in/out via diffusion reversible, encoded by BO218_RS08830.

Butirosin and neomycin biosynthesis
- NADH + FMN + 2 H+ → NAD + FMNH2 in the cytosol. FMNH2:NAD+ oxidoreductase (EC 1.5.1.-, 1.5.1.29, 1.5.1.39), encoded by BO218_RS06090.

Teichoic acid biosynthesis
- Isopentenyldiphosphate + all-trans-Hexaprenyl diphosphate → PPi + H+ + all-trans-Heptaprenyl diphosphate in the cytosol. trans-hexaprenyltranstransferase (EC 2.5.1.-, 2.5.1.30), encoded by BO218_RS07105.

Carbon fixation in photosynthetic organisms
- Sedoheptulose 1,7-bisphosphate ⇌ Glycerone-phosphate + D-Erythrose4-phosphate in the cytosol. Sedoheptulose 1,7-bisphosphate D-glyceraldehyde-3-phosphate-lyase (EC 4.1.2.-, 4.1.2.13), encoded by BO218_RS02085.
- D-fructose-6-phosphate + Glyceraldehyde3-phosphate ⇌ D-Xylulose5-phosphate + D-Erythrose4-phosphate in the cytosol. D-Fructose 6-phosphate:D-glyceraldehyde-3-phosphate glycolaldehyde transferase (EC 2.2.1.1), encoded by (BO218_RS05025 and BO218_RS00290) or BO218_RS12960 or BO218_RS12955.

Peptidoglycan Metabolism
- ATP + NH3 + Undecaprenyl-diphospho-N-acetylmuramoyl-(N-acetylglucosamine)-L-alanyl-D-glutamyl-L-lysyl-D-alanyl-D-alanine → ADP + Phosphate + H+ + Undecaprenyl-diphospho-N-acetylmuramoyl-(N-acetylglucosamine)-L-alanyl-D-glutaminyl-L-lysyl-D-alanyl-D-alanine in the cytosol. Undecaprenyl-diphospho-N-acetylmuramoyl-(N-acetylglucosamine)- (EC 6.3.1.2), encoded by BO218_RS04715 and BO218_RS04745.

Ascorbate and aldarate metabolism
- H+ + 5-Dehydro-4-deoxy-D-glucarate → H2O + CO2 + 2,5-Dioxopentanoate in the cytosol. 5-Dehydro-4-deoxy-D-glucarate hydro-lyase (decarboxylating) (EC 4.2.1.41), encoded by BO218_RS08165.

Synthesis and degradation of ketone bodies
- H2O + Acetyl-CoA + Acetoacetyl-CoA → CoA + H+ + HMG-CoA in the cytosol. acetyl-CoA:acetoacetyl-CoA C-acetyltransferase (thioester-hydrolysing, carboxymethyl-forming) (EC 2.3.3.10, 4.1.3.5), encoded by BO218_RS02465.
- NAD + (R)-3-Hydroxybutanoate ⇌ NADH + H+ + Acetoacetate in the cytosol. (R)-3-Hydroxybutanoate:NAD+ oxidoreductase (EC 1.1.1.30), encoded by BO218_RS12720.

Butanoate metabolism
- NAD + BDOH ⇌ NADH + H+ + ACTN in the cytosol. (R,R)-Butane-2,3-diol:NAD+ oxidoreductase (EC 1.1.1.4), encoded by BO218_RS03875.
- ATP + CoA + Acetoacetate → PPi + AMP + H+ + Acetoacetyl-CoA in the cytosol. Acetoacetate:CoA ligase (AMP-forming) (EC 6.2.1.16), encoded by BO218_RS05405 and BO218_RS03405 and BO218_RS14420 and BO218_RS07310.

Lipoic acid metabolism
- ATP + Lipoate ⇌ PPi + Lipoyl-AMP in the cytosol. ATP:lipoate adenylyltransferase (EC 2.7.7.63), encoded by BO218_RS08310.

superoxide radicals degradation
- 2 H+ + 2 O2- → O2 + H2O2 in the cytosol. Superoxide:superoxide oxidoreductase (EC 1.15.1.1), encoded by BO218_RS05080.

Tryptophan metabolism
- L-Tryptophan + H+ → CO2 + Tryptamine in the cytosol. L-Tryptophan decarboxy-lyase (EC 4.1.1.105, 4.1.1.28), encoded by BO218_RS09365.
- H+ + Indolepyruvate → CO2 + Indoleacetaldehyde in the cytosol. 3-(indol-3-yl)pyruvate carboxy-lyase [(2-indol-3-yl)acetaldehyde-forming] (EC 4.1.1.43, 4.1.1.74), encoded by BO218_RS09365.

superpathway of chorismate metabolism
- H2O + GTP → Formate + H+ + 7,8-Dihydroneopterin 3'-triphosphate in the cytosol. GTP 7,8-8,9-dihydrolase (EC 3.5.4.16), encoded by BO218_RS09455.
- 1-4-Dihydroxy-2-naphthoate + Farnesylfarnesylgeraniol → CO2 + PPi + 2-Demethylmenaquinol 8 in the cytosol. 1,4-dihydroxy-2-naphthoate octaprenyltransferase (EC 2.5.1.74), no gene assigned.

TCA cycle VII (acetate-producers)
- L-Malate + Ubiquinone-8 → Oxaloacetate + Ubiquinol-8 in the cytosol. FAD-dependent malate dehydrogenase (EC 1.1.5.4, 1.1.99.16), encoded by BO218_RS00060 and BO218_RS16085.

Lysine degradation
- 2-Oxo-6-aminocaproate → H2O + H+ + delta1-Piperideine-2-carboxylate in the cytosol. 6-Amino-2-oxohexanoate cyclation, no gene assigned.
- NADH + H+ + Crotonyl-CoA → NAD + Butyryl-CoA in the cytosol. Butanoyl-CoA:(acceptor) 2,3-oxidoreductase (EC 1.3.1.44, 1.3.8.1), encoded by BO218_RS01370.

Dioxin degradation
- NADH + O2 + 2 H+ + SALC → H2O + NAD + CO2 + Catechol in the cytosol. salicylate,NADH:oxygen oxidoreductase (1-hydroxylating, decarboxylating) (EC 1.14.13.1), encoded by BO218_RS10240.

Oxidoreduction of electron transfer metabolites
- NADH [cytosol] + 4.5 H+ [cytosol] + Ubiquinone-8 [cytosol] ⇌ NAD [cytosol] + 3.5 H+ [extracellular space] + Ubiquinol-8 [cytosol]. NADH dehydrogenase (ubiquinone-8 & 3.5 protons) (EC 1.6.5.3), encoded by BO218_RS13430.

Lipids
- NADH + H+ + (2E)-Hexadecenoyl-CoA → NAD + Palmitoyl-CoA in the cytosol. acyl-CoA dehydrogenase (hexadecanoyl-CoA), encoded by BO218_RS01370.

heterolactic fermentation
- NAD + 6-Phospho-D-gluconate ⇌ NADH + CO2 + D-Ribulose5-phosphate in the cytosol. rxn11040 (EC 1.1.1.343, 1.1.1.44), encoded by BO218_RS01855.

ATP biosynthesis
- ADP [cytosol] + Phosphate [cytosol] + 4 H+ [extracellular space] ⇌ H2O [cytosol] + ATP [cytosol] + 3 H+ [cytosol]. F(1)-ATPase (EC 3.6.3.14, 7.1.2.2), encoded by BO218_RS15745 and BO218_RS15750 and BO218_RS15760 and BO218_RS15740 and BO218_RS15755.

Carbohydrates and related molecules
- H2O + Salicin-6P → D-glucose-6-phosphate + Saligenin in the cytosol. 6-phospho-beta-glucosidase, encoded by BO218_RS08740 and BO218_RS07795.

adenosylcobalamin biosynthesis II (aerobic)
- S-Adenosyl-L-methionine + UroporphyrinogenIII ⇌ S-Adenosyl-homocysteine + H+ + Precorrin 1 in the cytosol. S-adenosyl-L-methionine:uroporphyrinogen-III C-methyltransferase (EC 2.1.1.107), encoded by BO218_RS01715 and BO218_RS09330.
- S-Adenosyl-L-methionine + Precorrin 1 ⇌ S-Adenosyl-homocysteine + Precorrin 2 in the cytosol. S-adenosyl-L-methionine:precorrin-1 C-methyltransferase (EC 2.1.1.107), encoded by BO218_RS09330 and BO218_RS01715.

D-Alanine metabolism
- L-Alanine ⇌ D-Alanine in the cytosol. alanine racemase (EC 5.1.1.1), encoded by BO218_RS13990.
- ATP + 2 D-Alanine → ADP + Phosphate + H+ + Ala-Ala in the cytosol. D-AlanineD-Alanine ligase (ADP-forming) (EC 6.3.2.4), no gene assigned.

Transport, extracellular
- H+ [extracellular space] + L-Lactate [extracellular space] ⇌ H+ [cytosol] + L-Lactate [cytosol]. L-lactate reversible transport via proton symport, encoded by BO218_RS02325.
- Ca2+ [extracellular space] + H+ [cytosol] → Ca2+ [cytosol] + H+ [extracellular space]. calcium transport in/out via proton antiporter (EC 2.A.19.-.-), no gene assigned.

aerobic respiration I (cytochrome c)
- NADH + H+ + Ubiquinone-8 → NAD + Ubiquinol-8 in the cytosol. dihydronicotinamide adenine dinucleotide-coenzyme Q reductase (EC 1.6.5.2, 1.6.5.3, 1.6.5.9), encoded by BO218_RS01975.
- Succinate + Ubiquinone-8 ⇌ Fumarate + Ubiquinol-8 in the cytosol. fumarate reductase complex (i.e. FRD, involved in anaerobic respiration, repressed in aerobic respiration) (EC 1.3.5.1, 1.3.99.1), encoded by BO218_RS14825 or (BO218_RS14835 and BO218_RS14830) or (BO218_RS14825 and BO218_RS14820).

ophiobolin F biosynthesis
- Isopentenyldiphosphate + Geranylgeranyl diphosphate → PPi + H+ + pendp in the cytosol. geranylgeranyl-diphosphate:isopentenyl-diphosphate transtransferase (EC 2.5.1.81), encoded by BO218_RS07105.

enterobacterial common antigen biosynthesis
- UDP-N-acetylglucosamine + Undecaprenylphosphate ⇌ UMP + Undecaprenyl diphospho N-acetyl-glucosamine in the cytosol. UDP-N-acetyl-D-glucosamine:undecaprenyl-phosphate N-acetyl-D-glucosamine phosphotransferase (EC 2.7.8.33), encoded by BO218_RS15715.

Quinone Biosynthesis
- Isopentenyldiphosphate + pendp → PPi + H+ + all-trans-Hexaprenyl diphosphate in the cytosol. PPTT (EC 2.5.1.-, 2.5.1.33), encoded by BO218_RS07105.

L-methionine salvage from L-homocysteine
- Homocysteine + S-Methyl-L-methionine ⇌ 2 L-Methionine + H+ in the cytosol. S-methylmethionine homocysteine transmethylase (EC 2.1.1.10), encoded by BO218_RS08750.

pyruvate fermentation to hexanol (engineered)
- NADH + H+ + (2E)-Hexenoyl-CoA → NAD + Hexanoyl-CoA in the cytosol. trans-2-hexenoyl-CoA  reductase (NAD+) (EC 1.3.1.44), encoded by BO218_RS01370.

pyruvate to cytochrome bo oxidase electron transfer
- H2O + Pyruvate + Ubiquinone-8 → CO2 + Acetate + Ubiquinol-8 in the cytosol. pyruvic (cytochrome b1) dehydrogenase (EC 1.2.2.2, 1.2.5.1), encoded by BO218_RS06300.

long-chain fatty acid activation
- ATP + CoA + ocdca → PPi + AMP + H+ + strcoa in the cytosol. acyl-coenzyme A ligase (EC 6.2.1.3), encoded by BO218_RS05405 and BO218_RS03405 and BO218_RS14420 and BO218_RS07310.
- ATP + CoA + Myristic acid → PPi + AMP + H+ + Myristoyl-CoA in the cytosol. acyl-coenzyme A ligase (EC 6.2.1.3), encoded by BO218_RS03405 and BO218_RS14420 and BO218_RS05405 and BO218_RS07310.

Valine, leucine, and isoleucine metabolism
- NAD + 3-Hydroxyisobutyrate ⇌ NADH + H+ + 3-Oxo-2-methylpropanoate in the cytosol. 3-Hydroxy-2-methylpropanoate:NAD+ oxidoreductase (EC 1.1.1.31), encoded by BO218_RS08810 and BO218_RS09945 and BO218_RS04580.
- NAD + 2-Isopropylmalate → NADH + CO2 + 4MOP in the cytosol. 3-isopropylmalate dehydrogenase, no gene assigned.

Carbon fixation pathways in prokaryotes
- Fumarate + FADH2 → FAD + Succinate + H+ in the cytosol. Succinate:(acceptor) oxidoreductase (EC 1.3.99.1), encoded by BO218_RS14835 or BO218_RS14830 or (BO218_RS14825 and BO218_RS14820).

Channel-type facilitator
- H+ [extracellular space] + K+ [cytosol] ⇌ H+ [cytosol] + K+ [extracellular space]. potassium transport out via proton antiport (EC 2.A.37.-.-), encoded by BO218_RS07245 or BO218_RS07250.

Biosynthesis of siderophore group nonribosomal peptides
- Isochorismate → Pyruvate + SALC in the cytosol. isochorismate pyruvate-lyase (salicylate-forming) (EC 4.2.99.21), encoded by BO218_RS13350.

trehalose biosynthesis I
- UDP-glucose + D-glucose-6-phosphate ⇌ UDP + Trehalose 6-phosphate in the cytosol. UDPglucose:D-glucose-6-phosphate 1-alpha-D-glucosyltransferase (EC 2.4.1.15), encoded by BO218_RS03985.

Nucleotide Metabolism
- AMP + Triphosphate ⇌ ADP + PPi in the cytosol. adenylate kinase (Inorganic triphosphate), encoded by BO218_RS13240 and BO218_RS07330.

arsenic detoxification (mammals)
- Arsenite [cytosol] ⇌ Arsenite [extracellular space]. arsenite transporter via uniport, encoded by BO218_RS04500.

Aminobenzoate degradation
- H2O + 4-Nitrophenyl phosphate → Phosphate + PNP in the cytosol. 4-Nitrophenyl phosphate phosphohydrolase (EC 3.1.3.1, 3.1.3.2, 3.1.3.41), encoded by BO218_RS08645 and BO218_RS14395 and BO218_RS09650.

superpathway of histidine, purine, and pyrimidine biosynthesis
- S-Dihydroorotate + Ubiquinone-8 → Orotate + Ubiquinol-8 in the cytosol. (S)-dihydroorotate:quinone oxidoreductase (EC 1.3.3.1, 1.3.5.2), encoded by BO218_RS05235.

Transport, Outer Membrane Porin
- K+ [extracellular space] ⇌ K+ [cytosol]. Potassium uptake (EC 1.A.1.-.-), encoded by BO218_RS07210 and BO218_RS03245.

Respiration
- NADP + H+ + Reducedferredoxin ⇌ NADPH + Oxidizedferredoxin in the cytosol. Ferredoxin:NADP+ oxidoreductase (EC 1.18.1.2), encoded by BO218_RS07100.

sedoheptulose bisphosphate bypass
- ATP + Sedoheptulose7-phosphate ⇌ ADP + H+ + Sedoheptulose 1,7-bisphosphate in the cytosol. ATP:Sedoheptulose 7-phosphate 1-phosphotransferase (EC 2.7.1.11), encoded by BO218_RS16050.

pentose phosphate pathway (oxidative branch) I
- NADP + D-glucose-6-phosphate ⇌ NADPH + H+ + 6-phospho-D-glucono-1-5-lactone in the cytosol. D-glucose-6-phosphate:NADP+ 1-oxidoreductase (EC 1.1.1.363, 1.1.1.49), encoded by BO218_RS05040.

Fatty acid activation
- ATP + CoA + octadecenoate → PPi + AMP + Octadecenoyl-CoA in the cytosol. fatty-acid--CoA ligase (octadecenoate), encoded by BO218_RS05405 and BO218_RS03405 and BO218_RS14420 and BO218_RS07310.

L-leucine degradation I
- NAD + CoA + 4MOP → NADH + CO2 + Isovaleryl-CoA in the cytosol. 4-methyl-2-oxopentanoate:NAD+ oxidoreductase (CoA-mehtylpropanoylating) (EC 1.2.1.25), no gene assigned.

Lipid A-core biosynthesis (E. coli K-12)
- 3 H+ + kdo2-lipid a + ADP-L-glycero-D-manno-heptose → ADP + heptosyl-kdo2-lipidA in the cytosol. heptosyltransferase I (LPS core synthesis) (EC 2.4.-.-), no gene assigned.
- ADP-L-glycero-D-manno-heptose + heptosyl-kdo2-lipidA → ADP + heptosyl-heptosyl-kdo2-lipidA in the cytosol. heptosyltransferase II (LPS core synthesis) (EC 2.-.-.-), no gene assigned.

Fatty acid synthesis
- 15 NADPH + Acetyl-CoA + 22 H+ + 8 Malonyl-CoA → 7 H2O + 15 NADP + 9 CoA + 8 CO2 + octadecenoate in the cytosol. b-ketoacyl synthetase (n-C18:1), no gene assigned.

D-arabinose degradation II
- D-Ribulose → D-Arabinose in the cytosol. D-arabinose aldose-ketose-isomerase (EC 5.3.1.3), no gene assigned.

Threonine and Lysine Metabolism
- NADPH + NH3 + 2 H+ + tetrahydrodipicolinate → NADP + meso-2,6-Diaminopimelate in the cytosol. diaminopimelate dehydrogenase, no gene assigned.

L-lysine biosynthesis I
- Pyruvate + L-Aspartate4-semialdehyde → 2 H2O + H+ + Dihydrodipicolinate in the cytosol. L-Aspartate-4-semialdehyde hydro-lyase (adding pyruvate and cyclizing) (EC 4.2.1.52), no gene assigned.